Reactions with no subsystem in Lacticaseibacillus rhamnosus (part 2 of 2)
Subsystem of Lactobacillus rhamnosus strain Lrh34 (Tjmoutinho/Lactobacillus), a genome-scale metabolic model of Lacticaseibacillus rhamnosus. It holds 298 reactions and 228 genes.

- CMP-N-acetylneuraminate + GM1 <-> CMP + H+ + GD1b in the cytosol. rxn06759 (EC 2.4.99.8), encoded by 47715_._151_._peg_._2627.
- ATP + Nucleoside phosphate <-> ADP + NDP in the cytosol. ATP:nucleoside-phosphate phosphotransferase (EC 2.7.4.4), encoded by 47715_._151_._peg_._2863.
- 24 ATP + 24 D-Alanine + Myristoyllipoteichoic acid (n=24), linked, unsubstituted -> 24 PPi + 24 AMP + 50 H+ + Myristoyllipoteichoic acid (n=24), linked, D-alanine substituted in the cytosol. myristoyl-lipoteichoic acid synthesis (n=24), unlinked, D-alanine substituted, encoded by 47715_._151_._peg_._697.
- ATP + 1,2-Diacyl-sn-glycerol ditetradec-7-enoyl <-> ADP + 1,2-ditetradec-7-enoyl-sn-glycerol 3-phosphate in the cytosol. diacylglycerol kinase (n-C14:1) (EC 2.7.1.107), encoded by 47715_._151_._peg_._2734.
- CTP + 1,2-ditetradec-7-enoyl-sn-glycerol 3-phosphate <-> PPi + H+ + CDP-1,2-ditetradec-7-enoylglycerol in the cytosol. CDP-diacylglycerol synthetase (n-C14:1) (EC 2.7.7.41), encoded by 47715_._151_._peg_._2465.
- H2S2O3 + O-Acetyl-L-serine + trdrd -> Acetate + H+ + Sulfite + L-Cysteine + trdox in the cytosol. O3-acetyl-L-serine:thiosulfate 2-amino-2-carboxyethyltransferase (reducing, L-cysteine-forming) (EC 2.5.1.47, 2.5.1.49), encoded by 47715_._151_._peg_._1089.
- Citrate <-> Acetate + Oxaloacetate in the cytosol. citrate oxaloacetate-lyase (forming acetate from the pro-S carboxymethyl group of citrate) (EC 4.1.3.6), encoded by 47715_._151_._peg_._2048 or 47715_._151_._peg_._2047 or 47715_._151_._peg_._2049.
- NADH + H+ + Menaquinone 8 -> NAD + Menaquinol 8 in the cytosol. NADH dehydrogenase (menaquinone-8 & 0 protons) (EC 1.6.5.3), encoded by 47715_._151_._peg_._1273.
- NADH + H+ + 2-Demethylmenaquinone 8 <-> NAD + 2-Demethylmenaquinol 8 in the cytosol. quinone reductase (EC 1.6.5.2, 1.6.5.3), encoded by 47715_._151_._peg_._1273.
- NAD + (R)-Mandelate <-> NADH + H+ + Benzoylformate in the cytosol. rxn02687 (EC 1.1.1.379, 1.2.1.-), encoded by 47715_._151_._peg_._226.
- Malonyl-acyl-carrierprotein- + 4-methyl-pentanoyl-ACP -> CO2 + ACP + 6-methyl-3-oxo-heptanoyl-ACP in the cytosol. 4-methyl-pentanoyl-ACP:malonyl-[acyl-carrier-protein] C-acyltransferase (decarboxylating) (EC 2.3.1.0), encoded by 47715_._151_._peg_._2511 and 47715_._151_._peg_._2810.
- ATP + Volemulose <-> ADP + Sedoheptulose 1-phosphate in the cytosol. ATP:sedoheptulose 1-phosphotransferase (EC 2.7.1.3), encoded by 47715_._151_._peg_._2582.
- NADH + 2 H+ + Riboflavin <-> NAD + Reduced riboflavin in the cytosol. reduced-riboflavin:NAD+ oxidoreductase (EC 1.5.1.30, 1.5.1.41), encoded by 47715_._151_._peg_._2630.
- H+ + ALCTT -> CO2 + ACTN in the cytosol. 2-Acetolactate carboxy-lyase (EC 4.1.1.5), encoded by 47715_._151_._peg_._2029 or 47715_._151_._peg_._2887.
- NAD + TTP <-> NADP + H+ + dTDP in the cytosol. NAD kinase (dTTP) (EC 2.7.1.23), encoded by 47715_._151_._peg_._850.
- H2O + gly-pro-L -> Glycine + L-Proline in the cytosol. methionyl aminopeptidase, encoded by 47715_._151_._peg_._1649 or (47715_._151_._peg_._1455 or 47715_._151_._peg_._2634).
- ATP + CoA + fa4 -> PPi + AMP + fa4coa in the cytosol. FACOAL150(anteiso) (EC 6.2.1.3), encoded by 47715_._151_._peg_._437.
- L-Lactate + Ubiquinone-8 -> Pyruvate + Ubiquinol-8 in the cytosol. lactate oxidation (EC 1.1.2.3), encoded by 47715_._151_._peg_._116 or 47715_._151_._peg_._1315 or 47715_._151_._peg_._2224 or 47715_._151_._peg_._2432.
- TPP + ALCTT <-> Pyruvate + 2-Hydroxyethyl-ThPP in the cytosol. 2-Acetolactate pyruvate-lyase (carboxylating) (EC 2.2.1.6), encoded by 47715_._151_._peg_._2030.
- Malonyl-acyl-carrierprotein- + 6-methyl-heptanoyl-ACP -> CO2 + ACP + 8-methyl-3-oxo-nonanoyl-ACP in the cytosol. 6-methyl-heptanoyl-ACP:malonyl-[acyl-carrier-protein] C-acyltransferase (decarboxylating) (EC 2.3.1.0), encoded by 47715_._151_._peg_._2511 and 47715_._151_._peg_._2810.
- Citramalyl-CoA <-> H2O + Itaconyl-CoA in the cytosol. Citramalyl-CoA hydro-lyase (EC 4.2.1.56), encoded by 47715_._151_._peg_._528.
- ATP + 1,2-Diisopentadecanoyl-sn-glycerol <-> ADP + 1,2-diisopentadecanoyl-sn-glycerol 3-phosphate in the cytosol. isopentadecanoyl-Diacylglycerol kinase (EC 2.7.1.107), encoded by 47715_._151_._peg_._2734.
- CTP + 1,2-diisopentadecanoyl-sn-glycerol 3-phosphate <-> PPi + H+ + CDP-1,2-diisopentadecanoylglycerol in the cytosol. isopentadecanoyl-phosphatidate cytidylyltransferase (EC 2.7.7.41), encoded by 47715_._151_._peg_._2465.
- H2O + H+ + Biuret <-> CO2 + NH3 + Urea in the cytosol. Biuret amidohydrolase (EC 3.5.1.84), encoded by 47715_._151_._peg_._2230.
- D-Ribose <-> D-Ribulose in the cytosol. D-ribose aldose-ketose-isomerase (EC 5.3.1.20), encoded by 47715_._151_._peg_._246.
- ATP + 1,2-Diacyl-sn-glycerol dioctadec-11-enoyl <-> ADP + 1,2-dioctadec-11-enoyl-sn-glycerol 3-phosphate in the cytosol. diacylglycerol kinase (n-C18:1) (EC 2.7.1.107), encoded by 47715_._151_._peg_._2734.
- CTP + 1,2-dioctadec-11-enoyl-sn-glycerol 3-phosphate <-> PPi + H+ + CDP-1,2-dioctadec-11-enoylglycerol in the cytosol. CDP-diacylglycerol synthetase (n-C18:1) (EC 2.7.7.41), encoded by 47715_._151_._peg_._2465.
- ATP + 1,2-Diacyl-sn-glycerol dihexadecanoyl <-> ADP + 1,2-dihexadecanoyl-sn-glycerol 3-phosphate in the cytosol. diacylglycerol kinase (n-C16:0) (EC 2.7.1.107), encoded by 47715_._151_._peg_._2734.
- CTP + 1,2-dihexadecanoyl-sn-glycerol 3-phosphate <-> PPi + H+ + CDP-1,2-dihexadecanoylglycerol in the cytosol. CDP-diacylglycerol synthetase (n-C16:0) (EC 2.7.7.41), encoded by 47715_._151_._peg_._2465.
- 24 ATP + 24 D-Alanine + Isopentadecanoyllipoteichoic acid (n=24), linked, unsubstituted -> 24 PPi + 24 AMP + 48 H+ + Isopentadecanoyllipoteichoic acid (n=24), linked, D-alanine substituted in the cytosol. isopentadecanoyl-lipoteichoic acid synthesis (n=24), unlinked, D-alanine substituted, encoded by 47715_._151_._peg_._697.
- ATP + NH3 + Undecaprenyl-diphospho-N-acetylmuramoyl-(N-acetylglucosamine)-L-alanyl-D-glutamyl-L-lysyl-D-alanyl-D-alanine -> ADP + Phosphate + H+ + Undecaprenyl-diphospho-N-acetylmuramoyl-(N-acetylglucosamine)-L-alanyl-D-glutaminyl-L-lysyl-D-alanyl-D-alanine in the cytosol. Undecaprenyl-diphospho-N-acetylmuramoyl-(N-acetylglucosamine)- (EC 6.3.1.2), encoded by 47715_._151_._peg_._2643 or 47715_._151_._peg_._3046.
- H+ + dATP + GMP <-> GDP + dADP in the cytosol. guanylate kinase (GMP:dATP), encoded by 47715_._151_._peg_._2863.
- NAD + 5beta-Cholestane-3alpha,7alpha,26-triol <-> NADH + H+ + 3alpha,7alpha-Dihydroxy-5beta-cholestan-26-al in the cytosol. rxn03282 (EC 1.1.1.1), encoded by 47715_._151_._peg_._555 or 47715_._151_._peg_._720.
- H2O + Brachiose -> 2 D-Glucose in the cytosol. Isomaltose 6-alpha-D-glucanohydrolase (EC 3.2.1.10), encoded by 47715_._151_._peg_._558.
- -> RNA transcription in the cytosol. RNA transcription, encoded by 47715_._151_._peg_._1885 and 47715_._151_._peg_._1977 and 47715_._151_._peg_._2613 and 47715_._151_._peg_._2697 and 47715_._151_._peg_._394 and 47715_._151_._peg_._395 and 47715_._151_._peg_._466 and 47715_._151_._peg_._504 and 47715_._151_._peg_._505.
- H2O + N-Methylhexanamide <-> Methanamine + Hexanoate in the cytosol. N-Methylhexanamide amidohydrolase (EC 3.5.1.39), encoded by 47715_._151_._peg_._2765.
- ATP + Protein tyrosine <-> ADP + Protein tyrosine phosphate in the cytosol. ATP:[protein]-L-tyrosine O-phosphotransferase (receptor-type) (EC 2.7.10.1, 2.7.10.2, 2.7.12.1), encoded by 47715_._151_._peg_._2506.
- alpha-D-Hexose 1-phosphate <-> alpha-D-Hexose 6-phosphate in the cytosol. alpha-D-Hexose 1-phosphate 1,6-phosphomutase (EC 5.4.2.2), encoded by 47715_._151_._peg_._1509.
- 24 ATP + 24 D-Alanine + Isotetradecanoyllipoteichoic acid (n=24), linked, unsubstituted -> 24 PPi + 24 AMP + 48 H+ + Isotetradecanoyllipoteichoic acid (n=24), linked, D-alanine substituted in the cytosol. isotetradecanoyl-lipoteichoic acid synthesis (n=24), unlinked, D-alanine substituted, encoded by 47715_._151_._peg_._697.
- H2O + Ala-Leu -> L-Alanine + L-Leucine in the cytosol. aminopeptidase (EC 3.4.13.18), encoded by 47715_._151_._peg_._1649 or (47715_._151_._peg_._1455 or 47715_._151_._peg_._2634).
- NAD + Secondary alcohol <-> NADH + H+ + Ketone in the cytosol. Secondary_alcohol:NAD+ oxidoreductase (EC 1.1.1.1), encoded by 47715_._151_._peg_._555 or 47715_._151_._peg_._720.
- 24 UDP-glucose + Myristoyllipoteichoic acid (n=24), linked, unsubstituted <-> 24 UDP + Myristoyllipoteichoic acid (n=24), linked, glucose substituted in the cytosol. myristoyl-lipoteichoic acid synthesis (n=24), linked, glucose substituted (EC 2.4.1.52), encoded by 47715_._151_._peg_._1458 or 47715_._151_._peg_._1459 or 47715_._151_._peg_._2302 or 47715_._151_._peg_._2303.
- ATP + CoA + fa12 -> PPi + AMP + fa12coa in the cytosol. FACOAL170(anteiso) (EC 6.2.1.3), encoded by 47715_._151_._peg_._437.
- -> Protein biosynthesis in the cytosol. Protein biosynthesis, encoded by (47715_._151_._peg_._2036 or 47715_._151_._peg_._2318) and (47715_._151_._peg_._2280 or 47715_._151_._peg_._2281) and (47715_._151_._peg_._2699 or 47715_._151_._peg_._3020) and (47715_._151_._peg_._422 or 47715_._151_._peg_._843) and 47715_._151_._peg_._1116 and 47715_._151_._peg_._1117 and 47715_._151_._peg_._1146 and 47715_._151_._peg_._1147 and 47715_._151_._peg_._1156 and 47715_._151_._peg_._1269 and 47715_._151_._peg_._1309 and 47715_._151_._peg_._1344 and 47715_._151_._peg_._1345 and 47715_._151_._peg_._1346 and 47715_._151_._peg_._1926 and 47715_._151_._peg_._1934 and 47715_._151_._peg_._1979 and 47715_._151_._peg_._1988 and 47715_._151_._peg_._1990 and 47715_._151_._peg_._2160 and 47715_._151_._peg_._2166 and 47715_._151_._peg_._219 and 47715_._151_._peg_._2194 and 47715_._151_._peg_._2244 and 47715_._151_._peg_._2245 and 47715_._151_._peg_._2306 and 47715_._151_._peg_._2358 and 47715_._151_._peg_._2444 and 47715_._151_._peg_._2448 and 47715_._151_._peg_._2459 and 47715_._151_._peg_._2635 and 47715_._151_._peg_._2637 and 47715_._151_._peg_._2650 and 47715_._151_._peg_._2738 and 47715_._151_._peg_._2743 and 47715_._151_._peg_._2744 and 47715_._151_._peg_._2816 and 47715_._151_._peg_._2859 and 47715_._151_._peg_._2894 and 47715_._151_._peg_._2936 and 47715_._151_._peg_._2959 and 47715_._151_._peg_._2962 and 47715_._151_._peg_._3019 and 47715_._151_._peg_._3070 and 47715_._151_._peg_._450 and 47715_._151_._peg_._451 and 47715_._151_._peg_._465 and 47715_._151_._peg_._467 and 47715_._151_._peg_._468 and 47715_._151_._peg_._469 and 47715_._151_._peg_._473 and 47715_._151_._peg_._474 and 47715_._151_._peg_._475 and 47715_._151_._peg_._476 and 47715_._151_._peg_._477 and 47715_._151_._peg_._478 and 47715_._151_._peg_._479 and 47715_._151_._peg_._480 and 47715_._151_._peg_._481 and 47715_._151_._peg_._482 and 47715_._151_._peg_._483 and 47715_._151_._peg_._484 and 47715_._151_._peg_._485 and 47715_._151_._peg_._486 and 47715_._151_._peg_._487 and 47715_._151_._peg_._488 and 47715_._151_._peg_._489 and 47715_._151_._peg_._490 and 47715_._151_._peg_._491 and 47715_._151_._peg_._492 and 47715_._151_._peg_._499 and 47715_._151_._peg_._500 and 47715_._151_._peg_._621 and 47715_._151_._peg_._710 and 47715_._151_._peg_._866.
- NAD + D-mannitol-1-phosphate <-> NADH + H+ + D-fructose-6-phosphate in the cytosol. D-Mannitol-1-phosphate:NAD+ 5-oxidoreductase (EC 1.1.1.17), encoded by (47715_._151_._peg_._1579 or 47715_._151_._peg_._1813) or (47715_._151_._peg_._1579 or 47715_._151_._peg_._1813).
- ITP + D-fructose-6-phosphate <-> H+ + IDP + D-fructose-1,6-bisphosphate in the cytosol. ITP:D-fructose-6-phosphate 1-phosphotransferase (EC 2.7.1.11), encoded by 47715_._151_._peg_._2716.
- UTP + D-fructose-6-phosphate <-> UDP + H+ + D-fructose-1,6-bisphosphate in the cytosol. UTP:D-fructose-6-phosphate 1-phosphotransferase (EC 2.7.1.11), encoded by 47715_._151_._peg_._2716.
- ADP + D-fructose-6-phosphate <-> AMP + 2 H+ + D-fructose-1,6-bisphosphate in the cytosol. ADP:D-fructose-6-phosphate 1-phosphotransferase (EC 2.7.1.146), encoded by 47715_._151_._peg_._774.
- CTP + D-fructose-6-phosphate <-> H+ + CDP + D-fructose-1,6-bisphosphate in the cytosol. CTP:D-fructose-6-phosphate 1-phosphotransferase (EC 2.7.1.11), encoded by 47715_._151_._peg_._2716.
- D-mannose-6-phosphate <-> D-fructose-6-phosphate in the cytosol. D-mannose-6-phosphate aldose-ketose-isomerase (EC 5.3.1.8), encoded by 47715_._151_._peg_._1468.
- D-glucose-6-phosphate <-> D-fructose-6-phosphate in the cytosol. D-glucose-6-phosphate aldose-ketose-isomerase (EC 5.3.1.9), encoded by 47715_._151_._peg_._1683 or 47715_._151_._peg_._941.
- Malonyl-acyl-carrierprotein- + 12-methyl-tridecanoyl-ACP -> CO2 + ACP + 14-methyl-3-oxo-pentadecanoyl-ACP in the cytosol. 12-methyl-tridecanoyl-ACP:malonyl-[acyl-carrier-protein] C-acyltransferase (decarboxylating) (EC 2.3.1.0), encoded by 47715_._151_._peg_._2511 and 47715_._151_._peg_._2810.
- ATP + 1,2-Diisohexadecanoyl-sn-glycerol <-> ADP + 1,2-diisohexadecanoyl-sn-glycerol 3-phosphate in the cytosol. isohexadecanoyl-Diacylglycerol kinase (EC 2.7.1.107), encoded by 47715_._151_._peg_._2734.
- CTP + 1,2-diisohexadecanoyl-sn-glycerol 3-phosphate <-> PPi + H+ + CDP-1,2-diisohexadecanoylglycerol in the cytosol. isohexadecanoyl-phosphatidate cytidylyltransferase (EC 2.7.7.41), encoded by 47715_._151_._peg_._2465.
- 24 ATP + 24 D-Alanine + Palmitoyllipoteichoic acid (n=24), linked, unsubstituted -> 24 PPi + 24 AMP + 48 H+ + Palmitoyllipoteichoic acid (n=24), linked, D-alanine substituted in the cytosol. palmitoyl-lipoteichoic acid synthesis (n=24), unlinked, D-alanine substituted, encoded by 47715_._151_._peg_._697.
- 24 ATP + 24 D-Alanine + Isohexadecanoyllipoteichoic acid (n=24), linked, unsubstituted -> 24 PPi + 24 AMP + 48 H+ + Isohexadecanoyllipoteichoic acid (n=24), linked, D-alanine substituted in the cytosol. isohexadecanoyl-lipoteichoic acid synthesis (n=24), unlinked, D-alanine substituted, encoded by 47715_._151_._peg_._697.
- H2O + H+ + Sepiapterin <-> NH3 + Xanthopterin-B2 in the cytosol. Sepiapterin aminohydrolase (EC 3.5.4.24), encoded by 47715_._151_._peg_._266.
- ATP + CoA + hexadecenoate -> PPi + AMP + Hexadecenoyl-CoA in the cytosol. fatty-acid--CoA ligase (hexadecenoate), peroxisomal, encoded by 47715_._151_._peg_._437.
- 5 H2O + Dextrin -> 6 D-Glucose in the cytosol. Maltodextrin glucosidase (dextrin), encoded by 47715_._151_._peg_._558.
- 24 UDP-glucose + Anteisopentadecanoyllipoteichoic acid (n=24), linked, unsubstituted <-> 24 UDP + Anteisopentadecanoyllipoteichoic acid (n=24), linked, glucose substituted in the cytosol. anteisopentadecanoyl-lipoteichoic acid synthesis (n=24), linked, glucose substituted (EC 2.4.1.52), encoded by 47715_._151_._peg_._1458 or 47715_._151_._peg_._1459 or 47715_._151_._peg_._2302 or 47715_._151_._peg_._2303.
- UDP-glucosamine <-> UDP-galactosamine in the cytosol. UDPglucosamine 4-epimerase (EC 5.1.3.16), encoded by 47715_._151_._peg_._634 or 47715_._151_._peg_._75.
- H2O + Arbutin-6P <-> D-glucose-6-phosphate + Quinol in the cytosol. Arbutin 6-phosphate glucohydrolase (EC 3.2.1.86), encoded by 47715_._151_._peg_._1070 or 47715_._151_._peg_._180 or 47715_._151_._peg_._2414 or 47715_._151_._peg_._536 or 47715_._151_._peg_._832.
- H2O + Salicin-6P -> D-glucose-6-phosphate + Saligenin in the cytosol. 6-phospho-beta-glucosidase, encoded by 47715_._151_._peg_._1070 or 47715_._151_._peg_._180 or 47715_._151_._peg_._2414 or 47715_._151_._peg_._536 or 47715_._151_._peg_._832.
- ATP + Phycite <-> ADP + D-Erythritol 4-phosphate in the cytosol. ATP:erythritol 4-phosphotransferase (EC 2.7.1.27), encoded by 47715_._151_._peg_._518 or 47715_._151_._peg_._82.
- hexadecanoyl-acp + Malonyl-acyl-carrierprotein- -> CO2 + ACP + 3-Oxooctodecanoyl-ACP in the cytosol. 3-Oxooctodecanoyl-ACP:malonyl-[acyl-carrier-protein] C-acyltransferase (decarboxylating) (EC 2.3.1.0), encoded by 47715_._151_._peg_._2511 and 47715_._151_._peg_._2810.
- H2O + 5-Hydroxyisourate -> CO2 + H+ + (R)-Allantoin in the cytosol. rxn04132, no gene assigned.
- L-Lactate + Menaquinone 8 -> Pyruvate + Menaquinol 8 in the cytosol. L-Lactate dehydrogenase (menaquinone) (EC 1.1.2.3), encoded by 47715_._151_._peg_._116 or 47715_._151_._peg_._1315 or 47715_._151_._peg_._2224 or 47715_._151_._peg_._2432.
- ATP + Viomycin <-> ADP + H+ + O-Phosphoviomycin in the cytosol. ATP:viomycin O-phosphotransferase (EC 2.7.1.103), encoded by 47715_._151_._peg_._2734.
- ATP + 1,2-Dianteisopentadecanoyl-sn-glycerol <-> ADP + 1,2-dianteisopentadecanoyl-sn-glycerol 3-phosphate in the cytosol. anteisopentadecanoyl-Diacylglycerol kinase (EC 2.7.1.107), encoded by 47715_._151_._peg_._2734.
- CTP + 1,2-dianteisopentadecanoyl-sn-glycerol 3-phosphate <-> PPi + H+ + CDP-1,2-dianteisopentadecanoylglycerol in the cytosol. anteisopentadecanoyl-phosphatidate cytidylyltransferase (EC 2.7.7.41), encoded by 47715_._151_._peg_._2465.
- 24 ATP + 24 D-Alanine + Anteisopentadecanoyllipoteichoic acid (n=24), linked, unsubstituted -> 24 PPi + 24 AMP + 47 H+ + Anteisopentadecanoyllipoteichoic acid (n=24), linked, D-alanine substituted in the cytosol. anteisopentadecanoyl-lipoteichoic acid synthesis (n=24), unlinked, D-alanine substituted, encoded by 47715_._151_._peg_._697.
- ATP + Protein histidine <-> ADP + H+ + Protein N-pros-phosphohistidine in the cytosol. ATP:protein-L-histidine N(pi)-phosphotransferase (EC 2.7.13.1), encoded by 47715_._151_._peg_._160 or 47715_._151_._peg_._2422.
- ATP + CoA + fa1 -> PPi + AMP + fa1coa in the cytosol. FACOAL140(ISO) (EC 6.2.1.3), encoded by 47715_._151_._peg_._437.
- 24 UDP-glucose + Isotetradecanoyllipoteichoic acid (n=24), linked, unsubstituted <-> 24 UDP + Isotetradecanoyllipoteichoic acid (n=24), linked, glucose substituted in the cytosol. isotetradecanoyl-lipoteichoic acid synthesis (n=24), linked, glucose substituted (EC 2.4.1.52), encoded by 47715_._151_._peg_._1458 or 47715_._151_._peg_._1459 or 47715_._151_._peg_._2302 or 47715_._151_._peg_._2303.
- CMP-N-acetylneuraminate + GM2 <-> CMP + H+ + GD2 in the cytosol. rxn06750 (EC 2.4.99.8), encoded by 47715_._151_._peg_._2627.
- Isopentenyldiphosphate + pendp -> PPi + H+ + all-trans-Hexaprenyl diphosphate in the cytosol. PPTT (EC 2.5.1.-, 2.5.1.33), encoded by (47715_._151_._peg_._2180 or 47715_._151_._peg_._2423) or 47715_._151_._peg_._2181.
- Isopentenyldiphosphate + all-trans-Hexaprenyl diphosphate -> PPi + H+ + all-trans-Heptaprenyl diphosphate in the cytosol. trans-hexaprenyltranstransferase (EC 2.5.1.-, 2.5.1.30), encoded by (47715_._151_._peg_._2180 or 47715_._151_._peg_._2423) and 47715_._151_._peg_._2181.
- Isopentenyldiphosphate + all-trans-Heptaprenyl diphosphate -> PPi + H+ + Farnesylfarnesylgeraniol in the cytosol. rxn12008 (EC 2.5.1.-), no gene assigned.
- Protein serine <-> [Protein]-D-serine in the cytosol. [Protein]-L-serine epimerase (EC 5.1.1.16), encoded by 47715_._151_._peg_._695.
- ATP + CoA + fa11 -> PPi + AMP + fa11coa in the cytosol. FACOAL170(ISO) (EC 6.2.1.3), encoded by 47715_._151_._peg_._437.
- CMP-N-acetylneuraminate + alpha-N-Acetylneuraminyl-2,3-beta-D-galactosyl-R <-> CMP + H+ + alpha-N-Acetylneuraminyl-2,8-alpha-N-acetylneuraminyl-2,3-beta-D- galactosyl-R in the cytosol. CMP-N-acetylneuraminate:alpha-N-acetylneuraminyl-2,3-beta-D-galactoside alpha-2,8-N-acetylneuraminyltransferase (EC 2.4.99.8), encoded by 47715_._151_._peg_._2627.
- H2O + S-Methyl-3-phospho-1-thio-D-glycerate <-> Phosphate + H+ + S-Methyl-1-thio-D-glycerate in the cytosol. S-Methyl-3-phospho-1-thio-D-glycerate phosphohydrolase (EC 3.1.3.14), encoded by 47715_._151_._peg_._738.
- 24 UDP-glucose + Isohexadecanoyllipoteichoic acid (n=24), linked, unsubstituted <-> 24 UDP + Isohexadecanoyllipoteichoic acid (n=24), linked, glucose substituted in the cytosol. isohexadecanoyl-lipoteichoic acid synthesis (n=24), linked, glucose substituted (EC 2.4.1.52), encoded by 47715_._151_._peg_._1458 or 47715_._151_._peg_._1459 or 47715_._151_._peg_._2302 or 47715_._151_._peg_._2303.
- 3-Lysolecithin <-> 2-Lysolecithin in the cytosol. Lysolecithin 2,3-acylmutase (EC 5.4.1.1), encoded by 47715_._151_._peg_._1543 or 47715_._151_._peg_._1900 or 47715_._151_._peg_._2823.
- ATP + CoA + fa3 -> PPi + AMP + fa3coa in the cytosol. FACOAL150(ISO) (EC 6.2.1.3), encoded by 47715_._151_._peg_._437.
- NAD + Dihydrolipoamide <-> NADH + H+ + Lipoamide in the cytosol. Dihydrolipoamide:NAD+ oxidoreductase (EC 1.8.1.4), encoded by 47715_._151_._peg_._2225.
- 2-Oxoglutarate + H+ + Lipoamide <-> CO2 + S-Succinyldihydrolipoamide in the cytosol. 2-oxoglutarate:[dihydrolipoyllysine-residue succinyltransferase]-lipoyllysine 2-oxidoreductase (decarboxylating, acceptor-succinylating) (EC 1.2.4.2), encoded by 47715_._151_._peg_._1053.
- ATP + 1,2-Diacyl-sn-glycerol didodecanoyl <-> ADP + 1,2-didodecanoyl-sn-glycerol 3-phosphate in the cytosol. diacylglycerol kinase (n-C12:0) (EC 2.7.1.107), encoded by 47715_._151_._peg_._2734.
- CTP + 1,2-didodecanoyl-sn-glycerol 3-phosphate <-> PPi + H+ + CDP-1,2-didodecanoylglycerol in the cytosol. CDP-diacylglycerol synthetase (n-C12:0) (EC 2.7.7.41), encoded by 47715_._151_._peg_._2465.
- H2O + cellobiose 6-phoshate -> D-Glucose + D-glucose-6-phosphate in the cytosol. 6-phospho-beta-D-glucosyl-(1->4)-D-glucose 6-phosphoglucohydrolase (EC 3.2.1.86), encoded by (47715_._151_._peg_._1070 or 47715_._151_._peg_._180 or 47715_._151_._peg_._2414 or 47715_._151_._peg_._536 or 47715_._151_._peg_._832) or (47715_._151_._peg_._1070 or 47715_._151_._peg_._180 or 47715_._151_._peg_._2414 or 47715_._151_._peg_._536 or 47715_._151_._peg_._832).
- ATP + NH3 + Undecaprenyl-diphospho-N-acetylmuramoyl--N-acetylglucosamine-L-ala-D-glu-meso-2-6-diaminopimeloyl-D-ala-D-ala -> ADP + Phosphate + H+ + Undecaprenyl-diphospho-N-acetylmuramoyl-(N-acetylglucosamine)-L-alanyl-D-glutaminyl-meso-2,6-diaminopimeloyl-D-alanyl-D-alanine in the cytosol. Undecaprenyl-diphospho-N-acetylmuramoyl-(N-acetylglucosamine)- (EC 6.3.1.2), encoded by 47715_._151_._peg_._2643 or 47715_._151_._peg_._3046.
- H2O + DKDI -> H+ + DKH in the cytosol. rxn03931 (EC 3.7.1.-), encoded by 47715_._151_._peg_._1203.
- ATP + DKH <-> ADP + H+ + DKHP in the cytosol. ATP:5-dehydro-2-deoxy-D-gluconate 6-phosphotransferase, encoded by 47715_._151_._peg_._1204 and 47715_._151_._peg_._1205.
- AMP + Triphosphate <-> ADP + PPi in the cytosol. adenylate kinase (Inorganic triphosphate), encoded by 47715_._151_._peg_._471.
- H2O + 5-Hydroxyisourate -> CO2 + H+ + Allantoin in the cytosol. rxn04133, no gene assigned.
- DOC <-> 20-Hydroxy-3-oxopregn-4-en-21-al in the cytosol. 11-Deoxycorticosterone ketol-isomerase (EC 5.3.1.21), encoded by 47715_._151_._peg_._547.
- H2O + Acetamide -> NH3 + Acetate in the cytosol. Acetamide amidohydrolase (EC 3.5.1.4), encoded by 47715_._151_._peg_._1959.
- Malonyl-acyl-carrierprotein- + 8-methyl-nonanoyl-ACP -> CO2 + ACP + 10-methyl-3-oxo-undecanoyl-ACP in the cytosol. 8-methyl-nonanoyl-ACP:malonyl-[acyl-carrier-protein] C-acyltransferase (decarboxylating) (EC 2.3.1.0), encoded by 47715_._151_._peg_._2511 and 47715_._151_._peg_._2810.
- H2O2 + trdrd -> 2 H2O + trdox in the cytosol. hydrogen peroxide reductase (thioredoxin) (EC 1.11.1.-), encoded by Thioredoxin or Thioredoxin.
- H2O + Cystathionine -> NH3 + Pyruvate + Homocysteine in the cytosol. Cystathionine L-homocysteine-lyase (deaminating) (EC 4.4.1.8), encoded by 47715_._151_._peg_._858.
- ATP + 1,2-Diisotetradecanoyl-sn-glycerol <-> ADP + 1,2-diisotetradecanoyl-sn-glycerol 3-phosphate in the cytosol. isotetradecanoyl-Diacylglycerol kinase (EC 2.7.1.107), encoded by 47715_._151_._peg_._2734.
- CTP + 1,2-diisotetradecanoyl-sn-glycerol 3-phosphate <-> PPi + H+ + CDP-1,2-diisotetradecanoylglycerol in the cytosol. isotetradecanoyl-phosphatidate cytidylyltransferase (EC 2.7.7.41), encoded by 47715_._151_._peg_._2465.
- S-Alkyl-L-cysteine S-oxide <-> Dehydroalanine + Alkyl sulfenate in the cytosol. S-Alkyl-L-cysteine S-oxide alkyl-sulfenate-lyase (EC 4.4.1.4), encoded by 47715_._151_._peg_._858.
- ATP + CoA + octadecenoate -> PPi + AMP + Octadecenoyl-CoA in the cytosol. fatty-acid--CoA ligase (octadecenoate), encoded by 47715_._151_._peg_._437.
- ATP + 1,2-Diacyl-sn-glycerol ditetradecanoyl <-> ADP + 1,2-ditetradecanoyl-sn-glycerol 3-phosphate in the cytosol. diacylglycerol kinase (n-C14:0) (EC 2.7.1.107), encoded by 47715_._151_._peg_._2734.
- CTP + 1,2-ditetradecanoyl-sn-glycerol 3-phosphate <-> PPi + H+ + CDP-1,2-ditetradecanoylglycerol in the cytosol. CDP-diacylglycerol synthetase (n-C14:0) (EC 2.7.7.41), encoded by 47715_._151_._peg_._2465.
- 2-Dehydropantoate <-> Formaldehyde + 3-Methyl-2-oxobutanoate in the cytosol. 2-dehydropantoate formaldehyde-lyase (3-methyl-2-oxobutanoate-forming) (EC 2.1.2.11, 4.1.2.12), encoded by 47715_._151_._peg_._2845.
- NAD + Formaldehyde + Mycothiol <-> NADH + H+ + S-Formylmycothiol in the cytosol. formaldehyde:NAD+ oxidoreductase (mycothiol-formylating) (EC 1.2.1.-, 1.2.1.66), encoded by 47715_._151_._peg_._226.
- Malonyl-acyl-carrierprotein- + 10-methyl-undecanoyl-ACP -> CO2 + ACP + 12-methyl-3-oxo-tridecanoyl-ACP in the cytosol. 10-methyl-undecanoyl-ACP:malonyl-[acyl-carrier-protein] C-acyltransferase (decarboxylating) (EC 2.3.1.0), encoded by 47715_._151_._peg_._2511 and 47715_._151_._peg_._2810.
- ATP + 1,2-Diacyl-sn-glycerol dihexadec-9-enoyl <-> ADP + 1,2-dihexadec-9-enoyl-sn-glycerol 3-phosphate in the cytosol. diacylglycerol kinase (n-C16:1) (EC 2.7.1.107), encoded by 47715_._151_._peg_._2734.
- CTP + 1,2-dihexadec-9-enoyl-sn-glycerol 3-phosphate <-> PPi + H+ + CDP-1,2-dihexadec-9-enoylglycerol in the cytosol. CDP-diacylglycerol synthetase (n-C16:1) (EC 2.7.7.41), encoded by 47715_._151_._peg_._2465.
- H2O + 30 UDP-glucose + 30 UDP-N-acetyl-D-galactosamine -> 30 UDP + 30 H+ + 30 UMP + tcam in the cytosol. TECA4S, no gene assigned.
- O2 + 2 2-Octaprenylphenol -> 2 2-Octaprenyl-6-hydroxyphenol in the cytosol. 2-octaprenylphenol hydroxylase, no gene assigned.
- O2 + 2-Octaprenyl-6-methoxyphenol -> H2O + 2-Octaprenyl-6-methoxy-1,4-benzoquinone in the cytosol. 2-octaprenyl-6-methoxyphenol hydroxylase, no gene assigned.
- UDP-glucose + 1,2-Dianteisoheptadecanoyl-sn-glycerol -> UDP + Monoglucosyl-1,2 dianteisoheptadecanoylglycerol in the cytosol. anteisoheptadecanoyl-UDP-glucosyltransferase (monoglucosyl), no gene assigned.
- UDP-glucose + Monoglucosyl-1,2 dianteisoheptadecanoylglycerol -> UDP + Diglucosyl-1,2 dianteisoheptadecanoylglycerol in the cytosol. anteisoheptadecanoyl-UDP-glucosyltransferase (diglucosyl), no gene assigned.
- 24 CDPglycerol + Diglucosyl-1,2 dianteisoheptadecanoylglycerol -> 24 CMP + 24 H+ + Anteisoheptadecanoyllipoteichoic acid (n=24), linked, unsubstituted in the cytosol. anteisoheptadecanoyl-lipoteichoic acid synthesis (n=24), linked, unsubstituted (EC 2.7.8.12), no gene assigned.
- 24 UDP-glucose + Anteisoheptadecanoyllipoteichoic acid (n=24), linked, unsubstituted <-> 24 UDP + Anteisoheptadecanoyllipoteichoic acid (n=24), linked, glucose substituted in the cytosol. anteisoheptadecanoyl-lipoteichoic acid synthesis (n=24), linked, glucose substituted (EC 2.4.1.52), encoded by 47715_._151_._peg_._1458 or 47715_._151_._peg_._1459 or 47715_._151_._peg_._2302 or 47715_._151_._peg_._2303.
- 24 ATP + 24 D-Alanine + Anteisoheptadecanoyllipoteichoic acid (n=24), linked, unsubstituted -> 24 PPi + 24 AMP + 48 H+ + Anteisoheptadecanoyllipoteichoic acid (n=24), linked, D-alanine substituted in the cytosol. anteisoheptadecanoyl-lipoteichoic acid synthesis (n=24), unlinked, D-alanine substituted, encoded by 47715_._151_._peg_._697.
- 24 UDP-N-acetylglucosamine + Anteisoheptadecanoyllipoteichoic acid (n=24), linked, unsubstituted -> 24 UDP + Anteisoheptadecanoyllipoteichoic acid (n=24), linked, N-acetyl-D-glucosamine in the cytosol. anteisoheptadecanoyl-lipoteichoic acid synthesis (n=24), linked, N-acetylglucosamine substituted (EC 2.7.8.-), no gene assigned.
- UDP-glucose + 1,2-Diisoheptadecanoyl-sn-glycerol -> UDP + Monoglucosyl-1,2 diisoheptadecanoylglycerol in the cytosol. isoheptadecanoyl-UDP-glucosyltransferase (monoglucosyl), no gene assigned.
- UDP-glucose + Monoglucosyl-1,2 diisoheptadecanoylglycerol -> UDP + Diglucosyl-1,2 diisoheptadecanoylglycerol in the cytosol. isoheptadecanoyl-UDP-glucosyltransferase (diglucosyl), no gene assigned.
- 24 CDPglycerol + Diglucosyl-1,2 diisoheptadecanoylglycerol -> 24 CMP + 24 H+ + Isoheptadecanoyllipoteichoic acid (n=24), linked, unsubstituted in the cytosol. isoheptadecanoyl-lipoteichoic acid synthesis (n=24), linked, unsubstituted (EC 2.7.8.12), no gene assigned.
- 24 UDP-glucose + Isoheptadecanoyllipoteichoic acid (n=24), linked, unsubstituted <-> 24 UDP + Isoheptadecanoyllipoteichoic acid (n=24), linked, glucose substituted in the cytosol. isoheptadecanoyl-lipoteichoic acid synthesis (n=24), linked, glucose substituted (EC 2.4.1.52), encoded by 47715_._151_._peg_._1458 or 47715_._151_._peg_._1459 or 47715_._151_._peg_._2302 or 47715_._151_._peg_._2303.
- 24 ATP + 24 D-Alanine + Isoheptadecanoyllipoteichoic acid (n=24), linked, unsubstituted -> 24 PPi + 24 AMP + 48 H+ + Isoheptadecanoyllipoteichoic acid (n=24), linked, D-alanine substituted in the cytosol. isoheptadecanoyl-lipoteichoic acid synthesis (n=24), unlinked, D-alanine substituted, encoded by 47715_._151_._peg_._697.
- 24 UDP-N-acetylglucosamine + Isoheptadecanoyllipoteichoic acid (n=24), linked, unsubstituted -> 24 UDP + Isoheptadecanoyllipoteichoic acid (n=24), linked, N-acetyl-D-glucosamine in the cytosol. isoheptadecanoyl-lipoteichoic acid synthesis (n=24), linked, N-acetylglucosamine substituted (EC 2.7.8.-), no gene assigned.
- 45 CDPglycerol + N-Acetyl-beta-D-mannosaminyl-1,4-N-acetyl-D- glucosaminyldiphosphoundecaprenol -> 45 CMP + 45 H+ + Prenol-45n teichoic acid in the cytosol. CDP-glycerol:poly(glycerophosphate) glycerophosphotransferase (EC 2.7.8.12), no gene assigned.
- 45 UDP-glucose + Prenol-45n teichoic acid <-> 45 UDP + Prenol-45n teichoic acid-glucose substituted in the cytosol. Poly(glycerol-phosphate) alpha-glucosyltransferase (EC 2.4.1.52), encoded by 47715_._151_._peg_._1458 or 47715_._151_._peg_._1459 or 47715_._151_._peg_._2302 or 47715_._151_._peg_._2303.
- 45 ATP + 45 D-Alanine + Prenol-45n teichoic acid -> 45 PPi + 45 AMP + 90 H+ + Prenol-45n teichoic acid-alanine substituted in the cytosol. D-alanine-poly(phosphoribitol) ligase (EC 6.1.1.13), encoded by 47715_._151_._peg_._697 and 47715_._151_._peg_._699 and 47715_._151_._peg_._700.
- H+ + ocdca + Glycerophosphoglycerol -> H2O + 1-Acyl-sn-glycero-3-phosphoglycerol octadecanoyl in the cytosol. Lysophospholipase L1 (2-acylglycerophosphoglycerol, n-C18:0) (periplasm) (EC 3.1.1.5), no gene assigned.
- H+ + ocdca + 1-Acyl-sn-glycero-3-phosphoglycerol octadecanoyl -> H2O + Phosphatidylglycerol dioctadecanoyl in the cytosol. Phospholipase A2 (phosphatidylglycerol, n-C18:0) (periplasm) (EC 3.1.1.4), no gene assigned.
- 2 Phosphatidylglycerol dioctadecanoyl -> Glycerol + Stearoylcardiolipin (B. subtilis) in the cytosol. stearoyl-cardiolipin synthase, no gene assigned.
- UDP-glucose + 1,2-Diacyl-sn-glycerol dioctadecanoyl -> UDP + Monoglucosyl-1,2 distearoylglycerol in the cytosol. stearoyl-UDP-glucosyltransferase (monoglucosyl), no gene assigned.
- UDP-glucose + Monoglucosyl-1,2 distearoylglycerol -> UDP + Diglucosyl-1,2 distearoylglycerol in the cytosol. stearoyl-UDP-glucosyltransferase (diglucosyl), no gene assigned.
- 24 CDPglycerol + Diglucosyl-1,2 distearoylglycerol -> 24 CMP + 24 H+ + Stearoyllipoteichoic acid (n=24), linked, unsubstituted in the cytosol. stearoyl-lipoteichoic acid synthesis (n=24), linked, unsubstituted (EC 2.7.8.12), no gene assigned.
- 24 UDP-glucose + Stearoyllipoteichoic acid (n=24), linked, unsubstituted <-> 24 UDP + Stearoyllipoteichoic acid (n=24), linked, glucose substituted in the cytosol. stearoyl-lipoteichoic acid synthesis (n=24), linked, glucose substituted (EC 2.4.1.52), encoded by 47715_._151_._peg_._1458 or 47715_._151_._peg_._1459 or 47715_._151_._peg_._2302 or 47715_._151_._peg_._2303.
- 24 ATP + 24 D-Alanine + Stearoyllipoteichoic acid (n=24), linked, unsubstituted -> 24 PPi + 24 AMP + 48 H+ + Stearoyllipoteichoic acid (n=24), linked, D-alanine substituted in the cytosol. stearoyl-lipoteichoic acid synthesis (n=24), unlinked, D-alanine substituted, encoded by 47715_._151_._peg_._697.
- 24 UDP-N-acetylglucosamine + Stearoyllipoteichoic acid (n=24), linked, unsubstituted -> 24 UDP + Stearoyllipoteichoic acid (n=24), linked, N-acetyl-D-glucosamine in the cytosol. stearoyl-lipoteichoic acid synthesis (n=24), linked, N-acetylglucosamine substituted (EC 2.7.8.-), no gene assigned.
- H2O + Adenosine 3-5-bisphosphate -> Phosphate + AMP in the cytosol. Adenosine 3',5'-bisphosphate 3'-phosphohydrolase (EC 3.1.3.7), no gene assigned.
- H+ + Glycerophosphoethanolamine + ocdca -> H2O + 2-Acyl-sn-glycero-3-phosphoethanolamine (n-C18:0) in the cytosol. Lysophospholipase L2 (2-acylglycerophosphoethanolamine, n-C18:0) (EC 3.1.1.5), no gene assigned.
- H+ + ocdca + 2-Acyl-sn-glycero-3-phosphoethanolamine (n-C18:0) -> H2O + phosphatidylethanolamine dioctadecanoyl in the cytosol. Phospholipase A1 (phosphatidylethanolamine, n-C18:0) (periplasm) (EC 3.1.1.32), no gene assigned.
- S-Adenosyl-L-methionine + Tetrahydropteroyltri-L-glutamate -> S-Adenosyl-homocysteine + H+ + 5-Methyltetrahydropteroyltri-L-glutamate in the cytosol. Methyltransferase (EC 2.1.1.-), encoded by 47715_._151_._peg_._127.
- S-Adenosyl-homocysteine + H+ + Menaquinone 7 -> S-Adenosyl-L-methionine + 2dmmq7 in the cytosol. S-adenosylmethione:2-demthylmenaquinone methyltransferase (menaquinone 7), no gene assigned.
- NADH + CO2 + PPi + H+ + 2dmmq7 -> NAD + 1-4-Dihydroxy-2-naphthoate + all-trans-Heptaprenyl diphosphate in the cytosol. 1,4-dihydroxy-2-naphthoate octaprenyltransferase, no gene assigned.
- ATP + H2CO3 + Holo-[carboxylase] <-> ADP + Phosphate + H+ + Carboxybiotin-carboxyl-carrier protein in the cytosol. biotin-carboxyl-carrier-protein:carbon-dioxide ligase (ADP-forming) (EC 6.3.4.14), encoded by 47715_._151_._peg_._2807 and 47715_._151_._peg_._2809.
- Acetyl-CoA + Carboxybiotin-carboxyl-carrier protein -> Malonyl-CoA + Holo-[carboxylase] in the cytosol. Acetyl-CoA:carbon-dioxide ligase (ADP-forming) (EC 6.4.1.2), encoded by 47715_._151_._peg_._2805 and 47715_._151_._peg_._2806.
- ADPglucose + glycogen(n-1) <-> ADP + Glycogen in the cytosol. glycogen synthase (ADPGlc) (EC 2.4.1.21), encoded by 47715_._151_._peg_._614.
- Phosphate + Glycogen <-> Glucose-1-phosphate + glycogen(n-1) in the cytosol. 1,4-alpha-glucan-branching enzyme, encoded by 47715_._151_._peg_._615.